hesperitin glycoside biosynthesis in an organism or community that the file does not name
Subsystem of Prokaryote_Universal (emmamglass/reconstructor), a genome-scale metabolic model of an organism or community that the file does not name. It holds 5 reactions.
The model file names no subsystems; reactions are grouped by the subsystem or pathway that their identifiers have in BiGG, VMH, KEGG or MetaCyc, so a group may be only a fragment of its pathway.

1. RXN-7754
   S-Adenosyl-L-methionine + Eriodictyol <-> S-Adenosyl-homocysteine + H+ + Hesperetin  (cytosol)

2. RXN-7755, EC 2.4.1.185
   Hesperetin + UDP-GLUCOSE -> UDP + hesperitin-7-O-beta-D-glucoside  (cytosol)

3. flavanone 7-O-glucoside 2''-O-beta-L-rhamnosyltransferase, EC 2.4.1.236
   UDP-L-rhamnose + hesperitin-7-O-beta-D-glucoside <-> UDP + Ciratin  (cytosol)

4. RXN-7760, EC 2.4.1.-
   UDP-L-rhamnose + hesperitin-7-O-beta-D-glucoside <-> UDP + Neohesperidin  (cytosol)

5. RXN-7755, EC 2.4.1.185
   UDP-glucose + Hesperetin -> UDP + hesperitin-7-O-beta-D-glucoside  (cytosol)